akk_GCF_018847155.1 (Zhangjyfree/fast-mic-manuscript): N-acetylneuraminate and N-acetylmannosamine degradation II
Organism: an organism or community that the file does not name
6 reactions and 2 genes.

1. N-acetyl-D-glucosamine 2-epimerase, EC 5.1.3.8
   N-Acetyl-D-glucosamine ⇌ N-Acetyl-D-mannosamine  (cytosol)
   Genes: NZ_CP072024_1_2121

2. N-Acetylneuraminate pyruvate-lyase (N-acetyl-D-mannosamine-forming), EC 4.1.3.3
   Neu5Ac ⇌ Pyruvate + N-Acetyl-D-mannosamine  (cytosol)
   Genes: NZ_CP072024_1_2120

3. N-Acetylneuraminate pyruvate-lyase (N-acetyl-D-mannosamine-forming), EC 4.1.3.3
   5-acetamido-3,5-dideoxy-D-glycero-alpha-D-galacto-non-2-ulopyranosonate ⇌ Pyruvate + N-Acetyl-D-mannosamine  (cytosol)
   Genes: NZ_CP072024_1_2120

4. N-Acetylneuraminate pyruvate-lyase (N-acetyl-D-mannosamine-forming), EC 4.1.3.3
   5-acetamido-3,5-dideoxy-D-glycero-beta-D-galacto-non-2-ulopyranosonate ⇌ Pyruvate + N-Acetyl-D-mannosamine  (cytosol)
   Genes: NZ_CP072024_1_2120

5. N-acetyl-D-glucosamine 2-epimerase, EC 5.1.3.8
   N-Acetyl-beta-D-glucosamine ⇌ N-Acetyl-D-mannosamine  (cytosol)
   Genes: NZ_CP072024_1_2121

6. N-Acyl-D-glucosamine 2-epimerase, EC 5.1.3.8
   N-Acyl-D-glucosamine ⇌ N-Acyl-D-mannosamine  (cytosol)
   Genes: NZ_CP072024_1_2121

Genes: NZ_CP072024_1_2121, NZ_CP072024_1_2120